One subsystem of iVM679 (opencobra/m_model_collection), a genome-scale metabolic model of an organism or community that the file does not name: 5 reactions.
The model file names no subsystems; reactions are grouped by the subsystem or pathway that their identifiers have in BiGG, VMH, KEGG or MetaCyc, so a group may be only a fragment of its pathway.

1. methionine adenosyltransferase, EC 2.5.1.6
   h2o + atp + met-L -> ppi + pi + amet  (cytoplasm)

2. S-adenosylhomocysteine nucleosidase, EC 3.2.2.9
   h2o + ahcys -> ade + rhcys  (cytoplasm)

3. S-ribosylhomocysteine cleavage enzyme, EC 4.4.1.21
   rhcys -> hcys-L + dhptd  (cytoplasm)

4. 4,5-dihydroxy-2,3-pentanedione cyclization (spontaneous)
   dhptd -> h2o + hmfurn  (cytoplasm)

5. homoserine O-trans-acetylase, EC 2.3.1.31
   accoa + hom-L <-> achms + coa  (cytoplasm)

Subsystem: Methionine Metabolism